One subsystem of DF (cumbof/muODE), a genome-scale metabolic model of an organism or community that the file does not name: 7 reactions.

1. fumarate reductase, EC 1.3.5.1
   Fumarate + Menaquinol 8 → Succinate + Menaquinone 8  (cytosol)

2. fumarate reductase complex (i.e. FRD, involved in anaerobic respiration, repressed in aerobic respiration), EC 1.3.5.1
   Succinate + Ubiquinone-8 → Fumarate + Ubiquinol-8  (cytosol)

3. fumarate reductase, EC 1.3.5.1
   Fumarate + 2-Demethylmenaquinol 8 → Succinate + 2-Demethylmenaquinone 8  (cytosol)

4. Succinic dehydrogenase, EC 1.3.5.1
   Succinate + Ubiquinone-6 → Fumarate + Ubiquinol-6  (cytosol)

5. fumarate reductase, EC 1.3.5.1
   Fumarate + Menaquinol6 → Succinate + Menaquinone6  (cytosol)

6. succinate dehydrogenase (menaquinol 7:0 proton), EC 1.3.5.1
   Fumarate [cytosol] + mql7 [extracellular space] ⇌ Succinate [cytosol] + Menaquinone 7 [extracellular space]

7. succinate dehydrogenase (methylmenaquinol 7: 0proton), EC 1.3.5.1
   Fumarate [cytosol] + methymenaquinol 7 [extracellular space] → Succinate [cytosol] + methylmenaquinone 7 [extracellular space]

Subsystem: hydrogen to fumarate electron transfer